A KEGG organism pathway
Organism: Lactococcus lactis subsp. cremoris MG1363 (Prokaryotes > Bacteria > Bacilli > Lactococcus)
The steps and any description are KEGG's general ones. This genome's genes are matched to them by orthology.

## Genes
  secY (llmg_2361): preprotein translocase secY subunit [K03076]
  secE (llmg_2389): preprotein translocase SecE subunit [K03073]
  secG (llmg_1587): Protein-export membrane protein secG [K03075]
  yajC (llmg_2416): conserved hypothetical protein [K03210]
  llmg_0143: preprotein translocase subunit [K03217]
  oxaA2 (llmg_0540): Membrane protein oxaA 2 precursor [K03217]
  secA (llmg_0124): preprotein translocase secA subunit [K03070; EC 7.4.2.8]
  ffh (llmg_0878): signal recognition particle protein [K03106; EC 3.6.5.4]
  ftsY (llmg_1744): signal recognition particle-docking protein [K03110]
  arsA (llmg_1248): arsenical pump-driving ATPase [K01551; EC 7.3.2.7, 7.3.-.-]
  sipL (llmg_2550): SipL protein [K03100; EC 3.4.21.89]
  pA (llmg_1525): PA protein [K03101; EC 3.4.23.36]

This pathway is Protein export - Lactococcus lactis subsp. cremoris MG1363.
KEGG pathway llm03060
Class: Genetic Information Processing > Folding, sorting and degradation

The protein export is the active transport of proteins from the cytoplasm to the exterior of the cell, or to the periplasmic compartment in Gram-negative bacteria. The sec dependent pathway is the general protein export system that transports newly synthesized proteins into or across the cell membrane. The translocation channel is formed from a conserved trimeric membrane protein complex, called the Sec61/SecY complex. The twin-arginine translocation (Tat) pathway is another protein transport system that transports folded proteins in bacteria, archaea, and chloroplasts. Many Tat systems comprise three functionally different membrane proteins, TatA, TatB, and TatC, but TatA and TatE seem to have overlapping functions, with TatA having by far the more important role.
